Drug metabolism - cytochrome P450 in Ligilactobacillus salivarius
Subsystem of Lactobacillus salivarius strain 778_LSAL (Tjmoutinho/Lactobacillus), a genome-scale metabolic model of Ligilactobacillus salivarius. It holds 3 reactions and 2 genes.
The model file names no subsystems; reactions are grouped by the subsystem or pathway that their identifiers have in BiGG, VMH, KEGG or MetaCyc, so a group may be only a fragment of its pathway.

1. 4-hydroxy-5-phenyltetrahydro-1,3-oxazin-2-one:NAD+ oxidoreductase, EC 1.1.1.1
   NAD + 4-Hydroxy-5-phenyltetrahydro-1,3-oxazin-2-one ⇌ NADH + H+ + 5-Phenyl-1,3-oxazinane-2,4-dione  (cytosol)
   Genes: 1624_._28_._peg_._1189 or 1624_._28_._peg_._980

2. alcophosphamide:NAD+ oxidoreductase, EC 1.1.1.1
   NADH + H+ + Aldophosphamide ⇌ NAD + Alcophosphamide  (cytosol)
   Genes: 1624_._28_._peg_._1189 or 1624_._28_._peg_._980

3. 2-phenyl-1,3-propanediol monocarbamate:NAD+ oxidoreductase, EC 1.1.1.1
   NAD + 2-Phenyl-1,3-propanediol monocarbamate ⇌ NADH + H+ + 3-Carbamoyl-2-phenylpropionaldehyde  (cytosol)
   Genes: 1624_._28_._peg_._1189 or 1624_._28_._peg_._980